One subsystem of AGORA2 Escherichia coli DEC11C, a genome-scale metabolic model of Escherichia coli DEC11C, version 2.01: 5 reactions and 8 genes.

1. Propanoate:CoA ligase (AMP-forming) irreversible
   ATP + H+ + Propionate → Propinol adenylate + Diphosphate  (cytosol)
   Genes: WP_000078239.1 or BD61_RS03340

2. Propinol Adenylate:Coa Ligase (AMP-Forming) Ec:6.2.1.17 Ec:6.2.1.1
   Propinol adenylate + CoA ⇌ AMP + H+ + Propanoyl-CoA  (cytosol)
   Genes: WP_000078239.1 or BD61_RS03340

3. ATP:(R)-Glycerate 3-Phosphotransferase Ec:2.7.1.31
   ATP + D-glycerate → 3-Phospho-D-glycerate + ADP + H+  (cytosol)
   Genes: (BD61_RS22790 or WP_001298991.1) or (BD61_RS16715 or BD61_RS12395 or WP_000789751.1)

4. Isocitrate:NADP+ Oxidoreductase (Decarboxylating) Ec:1.1.1.42
   Isocitrate + NADP+ ⇌ oxalatosuccinate(3-) + H+ + NADPH  (cytosol)
   Genes: BD61_RS19155

5. Oxalosuccinate:NADP+ Oxidoreductase (Decarboxylating) Ec:1.1.1.42
   oxalatosuccinate(3-) + H+ → 2-Oxoglutarate + CO2  (cytosol)
   Genes: BD61_RS19155

Subsystem: Unassigned